One subsystem of Lla_GSM (Fxe/biomodels), a genome-scale metabolic model of an organism or community that the file does not name: 4 reactions.

1. unk
   sulfate + ATP + GTP -> adenylyl sulfate + GDP + diphosphate + phosphate  (cytoplasm)

2. unk
   ATP + adenylyl sulfate -> ADP + 3-phosphoadenylyl sulfate  (cytoplasm)

3. unk
   3-phosphoadenylyl sulfate + reduced thioredoxin -> adenosine 3',5'-bisphosphate + H2SO3 + oxidized thioredoxin  (cytoplasm)

4. unk
   3 NADPH + H2SO3 <-> 3 H2O + 3 NADP(+) + H2S  (cytoplasm)

Subsystem: Sulfate metabolism